Vitamin B6 metabolism in Escherichia coli P0298942 4
Subsystem of AGORA2 Escherichia coli P0298942 4, a genome-scale metabolic model of Escherichia coli P0298942 4, version 2.01. It holds 14 reactions and 15 genes.

1. Erythrose 4-phosphate dehydrogenase, EC 1.2.1.72
   D-Erythrose 4-phosphate + H2O + NAD+ <-> 4-Phospho-D-erythronate + 2 H+ + NADH  (cytosol)
   Genes: 1125640.3.1895.peg or 1125640.3.2259.peg

2. Erythronate 4-phosphate (4per) dehydrogenase, EC 1.1.1.290
   4-Phospho-D-erythronate + NAD+ <-> H+ + NADH + 2-Oxo-3-hydroxy-4-phosphobutanoate  (cytosol)
   Genes: 1125640.3.1461_4.peg or 1125640.3.2890_3.peg

3. O-Phospho-4-hydroxy-L-threonine:2-oxoglutarate aminotransferase, EC 2.6.1.52
   L-glutamate + 2-Oxo-3-hydroxy-4-phosphobutanoate <-> 2-Oxoglutarate + O-Phospho-4-hydroxy-L-threonine  (cytosol)
   Genes: 1125640.3.1335.peg

4. 4-Hydroxy-L-threonine synthase, EC 4.2.3.1
   H2O + O-Phospho-4-hydroxy-L-threonine -> 4-Hydroxy-L-threonine + phosphate  (cytosol)
   Genes: ECP02989424_RS26650

5. NAD-dependent threonine 4-phosphate dehydrogenase, EC 1.1.1.262
   NAD+ + O-Phospho-4-hydroxy-L-threonine <-> 2-Amino-3-oxo-4-phosphonooxybutyrate + H+ + NADH  (cytosol)
   Genes: 1125640.3.388_6.peg

6. 4-hydroxythreonine-4-phosphate dehydrogenase, EC 1.1.1.262
   2-Amino-3-oxo-4-phosphonooxybutyrate + H+ -> 3-Amino-2-oxopropyl phosphate + CO2  (cytosol)

7. pyridoxine 5-phosphate synthase, EC 2.6.99.2
   3-Amino-2-oxopropyl phosphate + 1-deoxy-D-xylulose 5-phosphate -> 2 H2O + H+ + Pyridoxine 5-phosphate + phosphate  (cytosol)
   Genes: 1125640.3.3125.peg

8. Pyridoxine 5-Phosphate Oxidase, EC 1.4.3.5
   O2 + Pyridoxine 5-phosphate -> Hydrogen peroxide + Pyridoxal 5-phosphate  (cytosol)
   Genes: 1125640.3.2108.peg

9. Pyridoxal 5-Phosphate Phosphatase, EC 3.1.3.74
   H2O + Pyridoxal 5-phosphate -> phosphate + Pyridoxal  (cytosol)
   Genes: 1125640.3.1151_16.peg

10. Pyridoxal Kinase, EC 2.7.1.35
   ATP + Pyridoxal -> ADP + H+ + Pyridoxal 5-phosphate  (cytosol)
   Genes: 1125640.3.2106_11.peg or 1125640.3.2971_11.peg

11. pyridoxine 5-phosphate oxidase (anaerboic, EC 1.4.3.5
   NAD+ + Pyridoxine 5-phosphate -> H+ + NADH + Pyridoxal 5-phosphate  (cytosol)

12. Pyridoxamine Kinase, EC 2.7.1.35
   ATP + Pyridoxamine -> ADP + H+ + Pyridoxamine 5-phosphate  (cytosol)
   Genes: ECP02989424_RS15230 or ECP02989424_RS10855

13. Pyridoxamine 5-Phosphate Oxidase, EC 1.4.3.5
   H2O + O2 + Pyridoxamine 5-phosphate -> Hydrogen peroxide + Ammonium + Pyridoxal 5-phosphate  (cytosol)
   Genes: ECP02989424_RS10865

14. Pyridoxine Kinase, EC 2.7.1.35
   ATP + Pyridoxine -> ADP + H+ + Pyridoxine 5-phosphate  (cytosol)
   Genes: ECP02989424_RS15230 or ECP02989424_RS10855

Genes: ECP02989424_RS26650, 1125640.3.1895.peg, 1125640.3.2259.peg, 1125640.3.1335.peg, 1125640.3.2108.peg, 1125640.3.3125.peg, 1125640.3.1461_4.peg, 1125640.3.2890_3.peg, 1125640.3.388_6.peg, ECP02989424_RS10865, ECP02989424_RS15230, ECP02989424_RS10855, 1125640.3.2106_11.peg, 1125640.3.2971_11.peg, 1125640.3.1151_16.peg